Pathway: Biosynthesis of various plant secondary metabolites - Streptococcus pyogenes HSC5 (serotype M14)
KEGG pathway spyh00999
Organism: Streptococcus pyogenes HSC5 (serotype M14) (Prokaryotes > Bacteria > Bacilli > Streptococcus)
The steps and any description are KEGG's general ones. This genome's genes are matched to them by orthology.
Only part of this genome's gene assignments is listed here.
Class: Metabolism > Biosynthesis of other secondary metabolites

[Reactions]
- 3-Dehydroshikimate => 3,5-Dehydroshikimate. 3-Dehydroshikimate + NADP+ <=> 3,5-Dehydroshikimate + NADPH + H+ (R12885, EC 1.1.1.25). Catalysed by shikimate dehydrogenase: L897_02400.
